Pyrimidine metabolism in Geobacter sulfurreducens PCA
Subsystem of KBase model GCF_000007985.2, a genome-scale metabolic model of Geobacter sulfurreducens PCA. It holds 26 reactions and 23 genes.
The model file names no subsystems; reactions are grouped by the subsystem or pathway that their identifiers have in BiGG, VMH, KEGG or MetaCyc, so a group may be only a fragment of its pathway.

reaction | equation | compartment | EC | gene rule | PMID
rxn00364_c0: ATP:CMP phosphotransferase | ATP + CMP + H+ <=> ADP + CDP | cytosol | 2.7.4.14, 2.7.4.25 | GSU2605 and GSU1925 | -
rxn00409_c0: ATP:CDP phosphotransferase | ATP + CDP <=> ADP + CTP | cytosol | 2.7.4.6 | GSU1110 | -
rxn00410_c0: UTP:ammonia ligase(ADP-forming) | ATP + NH3 + UTP <=> ADP + Phosphate + CTP + 2 H+ | cytosol | 6.3.4.2 | GSU1895 | -
rxn05235_c0: 2'-Deoxyuridine 5'-triphosphate:oxydized-thioredoxin 2'-oxidoreductase | CTP + trdrd => H2O + dCTP + trdox | cytosol | 1.17.4.2 | - | -
rxn01673_c0: ATP:dCDP phosphotransferase | ATP + dCDP <=> ADP + dCTP | cytosol | 2.7.4.6 | GSU1110 | -
rxn05289_c0: NADPH:oxidized-thioredoxin oxidoreductase | NADPH + H+ + trdox <=> NADP + trdrd | cytosol | 1.6.4.5, 1.8.1.9 | GSU0488 | -
rxn01219_c0: ATP:dCMP phosphotransferase | ATP + H+ + dCMP <=> ADP + dCDP | cytosol | 2.7.4.14, 2.7.4.25 | GSU2605 and GSU1925 | -
rxn01217_c0: dCMP aminohydrolase | H2O + H+ + dCMP => NH3 + dUMP | cytosol | 3.5.4.12 | GSU1686 | -
rxn01521_c0: 2'-Deoxyuridine 5'-monophosphate phosphohydrolase | H2O + dUMP => Phosphate + Deoxyuridine | cytosol | 3.1.3.5 | GSU1523 | -
rxn01799_c0: deoxyuridine:orthophosphate 2-deoxy-D-ribosyltransferase | Phosphate + Deoxyuridine <=> Uracil + deoxyribose-1-phosphate | cytosol | 2.4.2.1, 2.4.2.23, 2.4.2.3 | GSU1663 | -
rxn00776_c0: uracil hydro-lyase (adding D-ribose 5-phosphate;pseudouridine-5'-phosphate-forming) | Uracil + ribose-5-phosphate => H2O + Pseudouridine 5'-phosphate | cytosol | 3.2.-.-, 4.2.1.70 | (GSU1591 and GSU2877) or (GSU0082 and GSU0671 and GSU1403) | -
rxn00711_c0: UMP:diphosphate phospho-alpha-D-ribosyltransferase | Uracil + PRPP => PPi + H+ + UMP | cytosol | 2.4.2.9 | GSU1270 and GSU0933 | -
rxn00119_c0: ATP:UMP phosphotransferase | ATP + H+ + UMP => ADP + UDP | cytosol | 2.7.4.14, 2.7.4.22, 2.7.4.4 | - | -
rxn01520_c0: 5,10-Methylenetetrahydrofolate:dUMP C-methyltransferase | 5-10-Methylenetetrahydrofolate + dUMP => dTMP + Dihydrofolate | cytosol | 2.1.1.45 | - | -
rxn01513_c0: ATP:dTMP phosphotransferase | ATP + H+ + dTMP <=> ADP + dTDP | cytosol | 2.7.4.12, 2.7.4.13, 2.7.4.9 | GSU2229 | -
rxn01512_c0: ATP:dTDP phosphotransferase | ATP + dTDP <=> ADP + TTP | cytosol | 2.7.4.6 | GSU1110 | -
rxn01362_c0: Orotidine-5'-phosphate:diphosphate phospho-alpha-D-ribosyl-transferase | PRPP + Orotate => PPi + H+ + Orotidylic acid | cytosol | 2.4.2.10 | GSU1637 | -
rxn00710_c0: orotidine-5'-phosphate carboxy-lyase (UMP-forming) | H+ + Orotidylic acid => CO2 + UMP | cytosol | 4.1.1.23 | GSU1461 | -
rxn01465_c0: (S)-Dihydroorotate amidohydrolase | H2O + S-Dihydroorotate <=> H+ + N-Carbamoyl-L-aspartate | cytosol | 3.5.2.3 | GSU1272 | -
rxn00707_c0: ITP:cytidine 5'-phosphotransferase | ITP + Cytidine <=> CMP + H+ + IDP | cytosol | 2.7.1.48 | GSU2605 and GSU1925 | -
rxn01678_c0: ATP:dUDP phosphotransferase | ATP + dUDP <=> ADP + dUTP | cytosol | 2.7.4.6 | GSU1110 | -
rxn01519_c0: dUTP nucleotidohydrolase | H2O + dUTP => PPi + 2 H+ + dUMP | cytosol | 3.6.1.19, 3.6.1.23 | GSU1595 | -
rxn00414_c0: hydrogen-carbonate:L-glutamine amido-ligase (ADP-forming, carbamate-phosphorylating) | H2O + 2 ATP + L-Glutamine + H2CO3 => 2 ADP + Phosphate + L-Glutamate + 2 H+ + Carbamoylphosphate | cytosol | 6.3.5.5 | GSU1276 and GSU1273 | -
rxn01018_c0: Carbamoyl-phosphate:L-aspartate carbamoyltransferase | L-Aspartate + Carbamoylphosphate => Phosphate + H+ + N-Carbamoyl-L-aspartate | cytosol | 2.1.3.2 | GSU1271 | -
rxn00117_c0: ATP:UDP phosphotransferase | ATP + UDP <=> ADP + UTP | cytosol | 2.7.4.6 | GSU1110 | -
rxn00412_c0: UTP:L-glutamine amido-ligase (ADP-forming) | H2O + ATP + L-Glutamine + UTP => ADP + Phosphate + L-Glutamate + CTP + 2 H+ | cytosol | 6.3.4.2 | GSU1895 | -

Genes: GSU2605, GSU1925, GSU1110, GSU1461, GSU1686, GSU1637, GSU1272, GSU1591, GSU2877, GSU0082, GSU0671, GSU1403, GSU1270, GSU0933, GSU1895, GSU1271, GSU1276, GSU1273, GSU1523, GSU1663, GSU1595, GSU2229, GSU0488